One subsystem of 999416.50 (emmamglass/PATHGENN), a genome-scale metabolic model of Parabacteroides distasonis CL03T12C09: 14 reactions and 10 genes.
The model file names no subsystems; reactions are grouped by the subsystem or pathway that their identifiers have in BiGG, VMH, KEGG or MetaCyc, so a group may be only a fragment of its pathway.
Gene identifiers with a prefix, such as parc:CI960_16905, appear to be sequence matches in KEGG and can belong to other species.

1. Pyridoxine:oxygen oxidoreductase (deaminating), EC 1.1.3.12, 1.4.3.5
   Pyridoxol + O2 → Pyridoxal + H2O2  (cytosol)
   Genes: parc:CI960_16905 or elim:B2M23_17340

2. Rxnbwi-11.D, EC 2.7.1.35
   ATP + Pyridoxal ⇌ ADP + Pyridoxal phosphate + H+  (cytosol)
   Genes: pdi:BDI_1722

3. PYRIDOXINE-4-DEHYDROGENASE-RXN, EC 1.1.1.65
   NADP + Pyridoxol ⇌ NADPH + H+ + Pyridoxal  (cytosol)
   Genes: bur:Bcep18194_B2855

4. Pyridoxamine:oxygen oxidoreductase (deaminating), EC 1.4.3.5
   PM + H2O + O2 → NH3 + H2O2 + Pyridoxal  (cytosol)
   Genes: parc:CI960_16905 or elim:B2M23_17340

5. 2.7.1.35 (Plastidal), EC 2.7.1.-
   ATP + Pyridoxol ⇌ ADP + H+ + Pyridoxine phosphate  (cytosol)
   Genes: pdi:BDI_1722

6. 1.4.3.5 (Plastidal)
   O2 + Pyridoxine phosphate → Pyridoxal phosphate + H2O2  (cytosol)
   Genes: parc:CI960_16905 or elim:B2M23_17340

7. 2.7.1.35 (Plastidal)
   ATP + PM ⇌ ADP + H+ + Pyridoxamine phosphate  (cytosol)
   Genes: pdi:BDI_1722

8. 1.4.3.5 (Plastidal)
   Pyridoxamine phosphate + H2O + O2 → NH3 + Pyridoxal phosphate + H2O2  (cytosol)
   Genes: parc:CI960_16905 or elim:B2M23_17340

9. 4-phospho-D-erythronate:NAD+ 2-oxidoreductase, EC 1.1.1.290
   4-Phosphoerythronate + NAD ⇌ 2-Oxo-3-hydroxy-4-phosphobutanoate + NADH + H+  (cytosol)
   Genes: parc:CI960_20370

10. O-Phospho-4-hydroxy-L-threonine:2-oxoglutarate aminotransferase, EC 2.6.1.52
   4-(Phosphonooxy)-threonine + 2-Oxoglutarate ⇌ L-Glutamate + 2-Oxo-3-hydroxy-4-phosphobutanoate  (cytosol)
   Genes: pdi:BDI_0505

11. O-Phospho-4-hydroxy-L-threonine phospho-lyase (adding water), EC 4.2.3.1
   4-(Phosphonooxy)-threonine + H2O → 4-Hydroxy-L-threonine + Phosphate  (cytosol)
   Genes: parc:CI960_04710

12. NAD-dependent threonine 4-phosphate dehydrogenase, EC 1.1.1.262
   NAD + 4-(Phosphonooxy)-threonine ⇌ 2-Amino-3-oxo-4-phosphonooxybutyrate + NADH + H+  (cytosol)
   Genes: pdi:BDI_0187

13. rxn05116
   H+ + 2-Amino-3-oxo-4-phosphonooxybutyrate → CO2 + 3-Amino-2-oxopropyl phosphate  (cytosol)
   Genes: pdi:BDI_0187

14. pyridoxine 5'-phosphate synthase, EC 2.6.99.2
   3-Amino-2-oxopropyl phosphate + 1-deoxy-D-xylulose5-phosphate → 2 H2O + Phosphate + H+ + Pyridoxine phosphate  (cytosol)
   Genes: tmai:FVE67_08010 or pdi:BDI_1545

Genes: parc:CI960_16905, elim:B2M23_17340, pdi:BDI_1722, tmai:FVE67_08010, pdi:BDI_1545, bur:Bcep18194_B2855, parc:CI960_20370, parc:CI960_04710, pdi:BDI_0187, pdi:BDI_0505

Subsystem: Vitamin B6 metabolism